SRR9275455.asm1 (Gibbons-Lab/2021_microbiome_course_data): Folate biosynthesis
Organism: an organism or community that the file does not name
5 reactions and 3 genes.
The model file names no subsystems; reactions are grouped by the subsystem or pathway that their identifiers have in BiGG, VMH, KEGG or MetaCyc, so a group may be only a fragment of its pathway.

1. Dihydrofolate:NAD+ oxidoreductase, EC 1.5.1.3
   Folate + H+ + NADH -> 7,8-Dihydrofolate + NAD+  (cytosol)
   Genes: k141_30_71

2. Dihydroneopterin aldolase
   Dihydroneopterin -> 2 Amino 4 hydroxy 6 hydroxymethyl 7 8 dihydropteridine + Glycolaldehyde  (cytosol)
   Genes: k141_30_50

3. Dihydropteroate synthase
   2 Amino 4 hydroxy 6 hydroxymethyl 7 8 dihydropteridine + 4-Aminobenzoate -> Dihydropteroate + H2O  (cytosol)
   Genes: k141_30_51

4. 5,6,7,8-Tetrahydrofolate:NAD+ oxidoreductase, EC 1.5.1.3
   Folate + 2 H+ + 2 NADH -> 2 NAD+ + 5,6,7,8-Tetrahydrofolate  (cytosol)
   Genes: k141_30_71

5. 5,6,7,8-Tetrahydrofolate:NADP+ oxidoreductase, EC 1.5.1.3
   Folate + 2 H+ + 2 NADPH -> 2 NADP+ + 5,6,7,8-Tetrahydrofolate  (cytosol)
   Genes: k141_30_71

Genes: k141_30_71, k141_30_50, k141_30_51